A KEGG organism pathway
Organism: Sphingobium sp. MI1205 (Prokaryotes > Bacteria > Alphaproteobacteria > Sphingobium)
Projected from a reference pathway through KEGG orthologs, so not all of it need apply to this organism.

Reaction sequence 1 (genes listed for only part of it):
1) Tetrahydrofolate <=> 5,10-Methylenetetrahydrofolate. 5,10-Methylenetetrahydrofolate + Glycine + H2O <=> Tetrahydrofolate + L-Serine (R00945, EC 2.1.2.1). Catalysed by glycine hydroxymethyltransferase: glyA (K663_07170).
2) 5,10-Methylenetetrahydrofolate <=> 5,10-Methenyltetrahydrofolate. 5,10-Methylenetetrahydrofolate + NADP+ <=> 5,10-Methenyltetrahydrofolate + NADPH (R01220, EC 1.5.1.5). Catalysed by methylenetetrahydrofolate dehydrogenase (NADP+) / methenyltetrahydrofolate cyclohydrolase: K663_13700.
3) 5,10-Methenyltetrahydrofolate <=> 10-Formyltetrahydrofolate. 5,10-Methenyltetrahydrofolate + H2O <=> 10-Formyltetrahydrofolate + H+ (R01655, EC 3.5.4.9). Catalysed by methylenetetrahydrofolate dehydrogenase (NADP+) / methenyltetrahydrofolate cyclohydrolase: K663_13700.
4) 10-Formyltetrahydrofolate <=> Tetrahydrofolate. Reaction R00943. No gene is listed for this step.

Further reactions:
* 5-Methyltetrahydrofolate <=> Tetrahydrofolate. 5-Methyltetrahydrofolate + L-Homocysteine <=> Tetrahydrofolate + L-Methionine (R00946, EC 2.1.1.13). Catalysed by 5-methyltetrahydrofolate--homocysteine methyltransferase: K663_13775, K663_13780.
* Tetrahydrofolate <=> 5,10-Methylenetetrahydrofolate. [Protein]-S8-aminomethyldihydrolipoyllysine + Tetrahydrofolate <=> Dihydrolipoylprotein + 5,10-Methylenetetrahydrofolate + Ammonia (R04125, EC 2.1.2.10). Catalysed by glycine cleavage system T protein (aminomethyltransferase): gcvT (K663_12020).
* 5,10-Methylenetetrahydrofolate <=> Dihydrofolate. dUMP + 5,10-Methylenetetrahydrofolate <=> Dihydrofolate + dTMP (R02101, EC 2.1.1.45). Catalysed by thymidylate synthase: K663_11040.
* Dihydrofolate <=> Tetrahydrofolate. Tetrahydrofolate + NAD+ <=> Dihydrofolate + NADH + H+ (R00936, EC 1.5.1.3). Catalysed by dihydrofolate reductase: K663_06090.
* Dihydrofolate <=> Tetrahydrofolate. Tetrahydrofolate + NADP+ <=> Dihydrofolate + NADPH + H+ (R00939, EC 1.5.1.3). Catalysed by dihydrofolate reductase: K663_06090.
* 5,10-Methylenetetrahydrofolate => 5-Methyltetrahydrofolate. 5-Methyltetrahydrofolate + NAD+ <=> 5,10-Methylenetetrahydrofolate + NADH + H+ (R07168, EC 1.5.1.54). Catalysed by methylenetetrahydrofolate reductase (NADH): K663_13785.
* 5,10-Methenyltetrahydrofolate => Folinic acid. Folinic acid <=> 5,10-Methenyltetrahydrofolate + H2O (R02300, EC 2.1.2.10). Catalysed by glycine cleavage system T protein (aminomethyltransferase): gcvT.
* Folinic acid => 5,10-Methenyltetrahydrofolate. ATP + Folinic acid + H+ <=> ADP + Orthophosphate + 5,10-Methenyltetrahydrofolate (R02301, EC 6.3.3.2). Catalysed by 5-formyltetrahydrofolate cyclo-ligase: K663_11000.
* 5,10-Methenyltetrahydrofolate => Tetrahydrofolate. 5'-Phosphoribosylglycinamide + 5,10-Methenyltetrahydrofolate + H2O <=> 5'-Phosphoribosyl-N-formylglycinamide + Tetrahydrofolate (R04326, EC 2.1.2.2). Catalysed by phosphoribosylglycinamide formyltransferase 1: K663_13745.
* 10-Formyltetrahydrofolate => Tetrahydrofolate. 10-Formyltetrahydrofolate + H2O <=> Formate + Tetrahydrofolate (R00944, EC 3.5.1.10). Catalysed by formyltetrahydrofolate deformylase: K663_06705.
* 10-Formyltetrahydrofolate => Tetrahydrofolate. L-Methionyl-tRNA + 10-Formyltetrahydrofolate <=> Tetrahydrofolate + N-Formylmethionyl-tRNA (R03940, EC 2.1.2.9). Catalysed by methionyl-tRNA formyltransferase: K663_04555, K663_14430.
* 10-Formyltetrahydrofolate <=> Tetrahydrofolate. 10-Formyltetrahydrofolate + 5'-Phosphoribosylglycinamide <=> Tetrahydrofolate + 5'-Phosphoribosyl-N-formylglycinamide (R04325, EC 2.1.2.2). Catalysed by phosphoribosylglycinamide formyltransferase 1: K663_13745.
* 10-Formyltetrahydrofolate <=> Tetrahydrofolate. 10-Formyltetrahydrofolate + 1-(5'-Phosphoribosyl)-5-amino-4-imidazolecarboxamide <=> Tetrahydrofolate + 1-(5'-Phosphoribosyl)-5-formamido-4-imidazolecarboxamide (R04560, EC 2.1.2.3). Catalysed by phosphoribosylaminoimidazolecarboxamide formyltransferase / IMP cyclohydrolase: purH (K663_00670).
* Folate => Tetrahydrofolate. Tetrahydrofolate + 2 NAD+ <=> Folate + 2 NADH + 2 H+ (R00937, EC 1.5.1.3). Catalysed by dihydrofolate reductase: K663_06090.
* Folate => Tetrahydrofolate. Tetrahydrofolate + 2 NADP+ <=> Folate + 2 NADPH + 2 H+ (R00940, EC 1.5.1.3). Catalysed by dihydrofolate reductase: K663_06090.
* Folate <=> Dihydrofolate. Dihydrofolate + NAD+ <=> Folate + NADH + H+ (R02235, EC 1.5.1.3). Catalysed by dihydrofolate reductase: K663_06090.
* Folate <=> Dihydrofolate. Dihydrofolate + NADP+ <=> Folate + NADPH + H+ (R02236, EC 1.5.1.3). Catalysed by dihydrofolate reductase: K663_06090.

This pathway is One carbon pool by folate - Sphingobium sp. MI1205.
KEGG pathway spmi00670
Class: Metabolism > Metabolism of cofactors and vitamins

Modules complete in this genome:
* Glycine cleavage system (M00621)
